SRR9220176.asm1 (Gibbons-Lab/2021_microbiome_course_data): Amino Acid Metabolism
Organism: an organism or community that the file does not name
47 reactions and 26 genes.
The model file names no subsystems; reactions are grouped by the subsystem or pathway that their identifiers have in BiGG, VMH, KEGG or MetaCyc, so a group may be only a fragment of its pathway.

- (S)-2-Acetolactate => 2-Oxo-3-hydroxyisovalerate in the cytosol. 2-Acetolactate methylmutase, encoded by k141_164_1.
- (R)-2,3-Dihydroxy-3-methylbutanoate + Nicotinamide adenine dinucleotide phosphate <=> 2-Oxo-3-hydroxyisovalerate + H+ + Nicotinamide adenine dinucleotide phosphate - reduced in the cytosol. (R)-2,3-Dihydroxy-3-methylbutanoate:NADP+ oxidoreductase, encoded by k141_164_1.
- 2 methylbutyraldehyde + H2O + Nicotinamide adenine dinucleotide <=> 2 methyl butanoic acid + 2 H+ + Nicotinamide adenine dinucleotide - reduced in the cytosol. 2 methylbutanal dehydrogenase acid forming, no gene assigned.
- (S)-2-Acetolactate + Thiamine diphosphate <=> Hydroxy ethyl Thiamin diphosphate + Pyruvate in the cytosol. Acetolactate synthase (EC 2.2.1.6), encoded by k141_259_14.
- O-Acetyl-L-serine + Reduced thioredoxin + Thiosulfate => Acetate + L-Cysteine + Sulfite + Oxidized thioredoxin + H+ in the cytosol. O3-Acetyl-L-serine acetate-lyase (adding hydrogen sulfide), encoded by k141_199_3.
- 2-Oxoglutarate + L-Cysteine => L-Glutamate + Mercaptopyruvate in the cytosol. Aspartate transaminase, encoded by k141_316_10.
- Ala L glu L + H2O <=> L-Alanine + L-Glutamate in the cytosol. Aminopeptidase, no gene assigned.
- Ala L asp L + H2O <=> L-Alanine + L-Aspartate in the cytosol. Aminopeptidase, no gene assigned.
- H2O + H+ + Met L ala L C8H16N2O3S <=> L-Alanine + L-Methionine in the cytosol. Aminopeptidase, no gene assigned.
- Gly asp L + H2O <=> L-Aspartate + Glycine in the cytosol. Aminopeptidase, no gene assigned.
- L-Aspartate + ATP + L-Citrulline => AMP + N(omega)-(L-Arginino)succinate + Diphosphate + H+ in the cytosol. Argininosuccinate synthase, reversible, encoded by k141_196_7.
- L-Arogenate + Oxaloacetate <=> L-Aspartate + Prephenate + H+ in the cytosol. L-Aspartate 2-oxoglutarate aminotransferase, encoded by k141_224_87.
- Gly asn L + H2O <=> L-Asparagine + Glycine in the cytosol. Aminopeptidase, no gene assigned.
- Gly glu L + H2O <=> L-Glutamate + Glycine in the cytosol. Aminopeptidase, no gene assigned.
- N2-Acetyl-L-ornithine + L-Glutamate <=> N-Acetyl-L-glutamate + Ornithine in the cytosol. Ornithine transacetylase (EC 2.3.1.35), encoded by k141_196_9.
- N-Acetyl-L-glutamate + ATP => N-Acetyl-L-glutamyl 5-phosphate + ADP in the cytosol. Acetylglutamate kinase, encoded by k141_196_10.
- Carbamoyl phosphate + Ornithine <=> L-Citrulline + H+ + Phosphate in the cytosol. Ornithine carbamoyltransferase, encoded by k141_250_5.
- Gly pro L C7H12N2O3 + H2O => Glycine + H+ + L-Proline in the cytosol. Aminopeptidase, no gene assigned.
- Nicotinamide adenine dinucleotide phosphate + L-Proline => 1-Pyrroline-5-carboxylate + 2 H+ + Nicotinamide adenine dinucleotide phosphate - reduced in the cytosol. Proline oxidase (L-proline, NADP) (EC 1.5.1.2), encoded by k141_170_14.
- H2O + Proline-histidine-glutamine tripeptide => L-Glutamate + L-Histidine + L-Proline in the cytosol. Aminopeptidase, no gene assigned.
- H2O + Serine-glutamine-glycine tripeptide => L-Glutamate + Glycine + L-Serine in the cytosol. Aminopeptidase, no gene assigned.
- H2O + Adenosine 3',5'-bisphosphate => AMP + Phosphate in the cytosol. 3',5'-bisphosphate nucleotidase, no gene assigned.
- 2 ATP + L-Glutamine + H2O + Bicarbonate => 2 ADP + Carbamoyl phosphate + L-Glutamate + 2 H+ + Phosphate in the cytosol. Carbamoyl-phosphate synthase (glutamine-hydrolysing), encoded by k141_27_54 and k141_27_55.
- L-Aspartate 4-semialdehyde + H+ + Nicotinamide adenine dinucleotide phosphate - reduced + Putrescine => Carboxyspermidine + H2O + Nicotinamide adenine dinucleotide phosphate in the cytosol. Carboxyspermidine dehydrogenase (EC 1.5.1.43), encoded by k141_68_39.
- Carboxyspermidine + H+ => CO2 + Spermidine in the cytosol. Carboxynorspermidine decarboxylase (EC 4.1.1.96), encoded by k141_68_40.
- O-Acetyl-L-serine + L-Homocysteine => Acetate + L-Cystathionine + H+ in the cytosol. Cystathionine gamma-lyase, encoded by k141_302_22.
- 2-Dehydro-3-deoxy-D-arabino-heptonate 7-phosphate => 3-Dehydroquinate + Phosphate in the cytosol. 3-dehydroquinate synthase, encoded by k141_143_27.
- 3-Carboxy-2-hydroxy-4-methylpentanoate + Nicotinamide adenine dinucleotide => (2S)-2-isopropyl-3-oxosuccinate + H+ + Nicotinamide adenine dinucleotide - reduced in the cytosol. 3-isopropylmalate dehydrogenase, encoded by k141_259_12.
- (2S)-2-isopropyl-3-oxosuccinate + H+ => 4-Methyl-2-oxopentanoate + CO2 in the cytosol. (2S)-2-isopropyl-3-oxosuccinate decarboxylation (spontaneous), no gene assigned.
- LL-2,6-Diaminoheptanedioate + 2-Oxoglutarate => L-Glutamate + H2O + H+ + 2,3,4,5-Tetrahydrodipicolinate in the cytosol. LL-diaminopimelate aminotransferase (EC 2.6.1.83), encoded by k141_228_31.
- L-Histidinol + Nicotinamide adenine dinucleotide => H+ + L-Histidinal + Nicotinamide adenine dinucleotide - reduced in the cytosol. L-Histidinol NAD oxidoreductase, encoded by k141_177_9.
- H2O + L-Histidinal + Nicotinamide adenine dinucleotide => 2 H+ + L-Histidine + Nicotinamide adenine dinucleotide - reduced in the cytosol. L-Histidinal NAD oxidoreductase, encoded by k141_177_9.
- H2O + 1-(5-Phosphoribosyl)-ATP => Diphosphate + 1-(5-Phosphoribosyl)-AMP + H+ in the cytosol. Phosphoribosyl-ATP pyrophosphatase, encoded by k141_177_7.
- 2-Methylbutanoyl-CoA + Phosphate => 2 methylbutanoyl p + Coenzyme A in the cytosol. 2 oxobutanoyl coa phosphotransacetylation, encoded by k141_224_23.
- 2 methylbutanoyl p + ADP => 2 methyl butanoic acid + ATP in the cytosol. 2 methylbutanoyl p acyl kinase, encoded by k141_224_22.
- Isovaleryl-CoA + Phosphate => Coenzyme A + Isovaleryl phosphate in the cytosol. Isovaleryl coa phosphotransacetylation, encoded by k141_224_23.
- ADP + Isovaleryl phosphate => 3 methylbutanoic acid + ATP in the cytosol. Isovaleryl p acyl kinase, encoded by k141_224_22.
- Isobutyryl-CoA + Phosphate => Coenzyme A + Isobutyryl phosphate in the cytosol. Isobutyryl phosphotransacetylase, encoded by k141_224_23.
- ADP + Isobutyryl phosphate => 2 methylpropanoic acid + ATP in the cytosol. Isobutyryl p acyl kinase, encoded by k141_224_22.
- 2 methylpropanoic acid [cytosol] + H+ [cytosol] <=> 2 methylpropanoic acid [extracellular space] + H+ [extracellular space]. 2 methylpropanoic acid transport H symport, no gene assigned.
- H2O + L-Threonine O-3-phosphate <=> Phosphate + L-Threonine in the cytosol. Phospho-threonine phosphatase, encoded by k141_69_25.
- L-Glutamate 5-semialdehyde + H2O + Nicotinamide adenine dinucleotide => L-Glutamate + 2 H+ + Nicotinamide adenine dinucleotide - reduced in the cytosol. PUTA3 (EC 1.2.1.88, 1.5.1.12), encoded by k141_170_14.
- ATP + Shikimate => ADP + Shikimate 5-phosphate + H+ in the cytosol. Shikimate kinase, encoded by k141_36_8.
- Phosphoenolpyruvate + Shikimate 5-phosphate <=> 5-O-(1-Carboxyvinyl)-3-phosphoshikimate + Phosphate in the cytosol. 3-phosphoshikimate 1-carboxyvinyltransferase, encoded by k141_116_23.
- 5-O-(1-Carboxyvinyl)-3-phosphoshikimate => Chorismate + Phosphate in the cytosol. Chorismate synthase, encoded by k141_224_50.
- L-Homoserine + O-Phospho-L-serine => O-Phospho-L-homoserine + L-Serine in the cytosol. Phosphoserine:homoserine phosphotransferase, no gene assigned.
- O2 + Phenylpyruvate => Benzaldehyde + H+ + Oxalate in the cytosol. Phenylpyruvate oxidation chemical, no gene assigned.